One subsystem of Sphingomonas_sp__Leaf34_SEED_model (roschlec/phdproject), a genome-scale metabolic model of Sphingomonas sp. Leaf34: 14 reactions and 14 genes.
The model file names no subsystems; reactions are grouped by the subsystem or pathway that their identifiers have in BiGG, VMH, KEGG or MetaCyc, so a group may be only a fragment of its pathway.

reaction | equation | compartment | EC | gene rule | PMID
CDP-3,6-dideoxy-D-glucose 2-epimerase | CDPparatose ⇌ CDPtyvelose | cytosol_0 | 5.1.3.10 | fig|1736216.4.peg.2486 | -
N-Acetyl-D-glucosamine-6-phosphate amidohydrolase | H2O + N-Acetyl-D-glucosamine 6-phosphate ⇌ Acetate + D-Glucosamine phosphate | cytosol_0 | 3.5.1.25 | fig|1736216.4.peg.688 | -
D glucosamine 6 phosphate aminohydrolase ketol isomerizing | H2O + D-Glucosamine phosphate → NH3 + D-fructose-6-phosphate | cytosol_0 | 3.5.99.6 | fig|1736216.4.peg.687 | -
D-Glucosamine 1-phosphate 1,6-phosphomutase | D-Glucosamine1-phosphate ⇌ D-Glucosamine phosphate | cytosol_0 | 5.4.2.10 | fig|1736216.4.peg.766 | -
UDP glucose 4 6 hydro lyase UDP 4 dehydro 6 deoxy D glucose forming | UDP-glucose ⇌ H2O + UDP-4-oxo-6-deoxy-D-glucose | cytosol_0 | 4.2.1.76 | fig|1736216.4.peg.1184 | -
N-Acetyl-D-glucosamine 6-phosphate 2-epimerase | N-Acetyl-D-glucosamine 6-phosphate ⇌ N-Acetylmannosamine 6-phosphate | cytosol_0 | 5.1.3.9 | fig|1736216.4.peg.2729 | -
UDP-N-acetylmuramate:NADP+ oxidoreductase | NADP + UDP-MurNAc ⇌ NADPH + H+ + UDP-N-acetylglucosamine enolpyruvate | cytosol_0 | 1.1.1.158, 1.3.1.98 | fig|1736216.4.peg.2694 | -
Phosphoenolpyruvate UDP N acetyl D glucosamine 1 carboxyvinyl transferase | UDP-N-acetylglucosamine + Phosphoenolpyruvate ⇌ Phosphate + UDP-N-acetylglucosamine enolpyruvate | cytosol_0 | 2.5.1.7 | fig|1736216.4.peg.728 | -
chitobiose N acetylglucosaminohydrolase | H2O + Chitobiose → 2 N-Acetyl-D-glucosamine | cytosol_0 | 3.2.1.52 | fig|1736216.4.peg.682 | -
Acetyl-CoA:D-glucosamine-1-phosphate N-acetyltransferase | Acetyl-CoA + D-Glucosamine1-phosphate → CoA + H+ + N-Acetyl-D-glucosamine1-phosphate | cytosol_0 | 2.3.1.157 | fig|1736216.4.peg.248 and fig|1736216.4.peg.248 | -
UTP:N-acetyl-alpha-D-glucosamine-1-phosphate uridylyltransferase | UTP + N-Acetyl-D-glucosamine1-phosphate ⇌ PPi + UDP-N-acetylglucosamine | cytosol_0 | 2.7.7.23 | (fig|1736216.4.peg.248 and fig|1736216.4.peg.248) or fig|1736216.4.peg.3122 | -
UDP-N-acetyl-D-glucosamine 2-epimerase | H2O + UDP-N-acetylglucosamine → UDP + N-Acetyl-D-mannosamine | cytosol_0 | 3.2.1.183, 5.1.3.14 | fig|1736216.4.peg.2486 | -
UDP-N-acetyl-D-glucosamine 4-epimerase | UDP-N-acetylglucosamine ⇌ UDP-N-acetyl-D-galactosamine | cytosol_0 | 5.1.3.2, 5.1.3.7 | fig|1736216.4.peg.3240 or fig|1736216.4.peg.2885 or fig|1736216.4.peg.776 | -
UDP-N-acetyl-D-glucosamine 2-epimerase | UDP-N-acetylglucosamine ⇌ UDP-N-acetyl-D-mannosamine | cytosol_0 | 5.1.3.14 | fig|1736216.4.peg.2486 | -

Subsystem: Amino sugar and nucleotide sugar metabolism